Riboflavin, FMN and FAD metabolism in Pseudomonas aeruginosa PAO1
Subsystem of Pseudomonas aeruginosa PAO1 SEED model (binfalse/BiVeS-SBML), a genome-scale metabolic model of Pseudomonas aeruginosa PAO1. It holds 8 reactions and 5 genes.

1. GTP 7,8-8,9-dihydrolase (pyrophosphate-forming), EC 3.5.4.25
   3 H2O + GTP => PPi + Formate + H+ + 2,5-Diamino-6-(5'-phosphoribosylamino)-4-pyrimidineone  (cytosol)
   Genes: peg.4046

2. 2,5-Diamino-6-hydroxy-4-(5-phosphoribosylamino)-pyrimidine, EC 3.5.4.26
   H2O + H+ + 2,5-Diamino-6-(5'-phosphoribosylamino)-4-pyrimidineone => NH3 + 5-Amino-6--5-phosphoribosylaminouracil  (cytosol)
   Genes: peg.4055

3. 5-amino-6-(5-phosphoribitylamino)uracil:NADP+ 1'-oxidoreductase, EC 1.1.1.193
   NADP + 5-Amino-6--5-phosphoribitylaminouracil <=> NADPH + H+ + 5-Amino-6--5-phosphoribosylaminouracil  (cytosol)
   Genes: peg.4055

4. 3,4-Dihydroxy-2-butanone 4-phosphate synthase, EC 4.1.99.12
   D-Ribulose5-phosphate => Formate + H+ + 3-4-dihydroxy-2-butanone4-phosphate  (cytosol)
   Genes: peg.4046

5. 6,7-Dimethyl-8-(1-D-ribityl)lumazine:6,7-dimethyl-8-(1-D-ribityl), EC 2.5.1.9
   4--1-D-Ribitylamino-5-aminouracil + 3-4-dihydroxy-2-butanone4-phosphate <=> 2 H2O + Phosphate + H+ + 6-7-Dimethyl-8--1-D-ribityllumazine  (cytosol)
   Genes: peg.4052

6. 6,7-Dimethyl-8-(1-D-ribityl)lumazine:6,7-dimethyl-8-(1-D-ribityl), EC 2.5.1.9
   2 6-7-Dimethyl-8--1-D-ribityllumazine => Riboflavin + 4--1-D-Ribitylamino-5-aminouracil  (cytosol)
   Genes: peg.4054

7. ATP:riboflavin 5'-phosphotransferase, EC 2.7.1.26
   ATP + Riboflavin <=> ADP + FMN  (cytosol)
   Genes: peg.4561

8. ATP:FMN adenylyltransferase, EC 2.7.7.2
   ATP + FMN => PPi + FAD  (cytosol)
   Genes: peg.4561

Genes: peg.4054, peg.4046, peg.4052, peg.4055, peg.4561